Pathway: Metabolic pathways - Chryseobacterium joostei (part 3 of 6)
KEGG pathway cjt01100
Organism: Chryseobacterium joostei (Prokaryotes > Bacteria > Bacteroidota > Chryseobacterium)
Genes are placed on KEGG's reference pathway by orthology. The organism may not use every step.

## KDO2-lipid A biosynthesis, Raetz pathway, LpxL-LpxM type (module M00060, partly present)
(3) UDP-3-O-(3-hydroxytetradecanoyl)-D-glucosamine <=> UDP-2,3-bis(3-hydroxytetradecanoyl)glucosamine. UDP-3-O-(3-hydroxytetradecanoyl)-D-glucosamine + (3R)-3-Hydroxytetradecanoyl-[acyl-carrier protein] <=> UDP-2,3-bis(3-hydroxytetradecanoyl)glucosamine + Acyl-carrier protein (R04550, EC 2.3.1.191). Catalysed by UDP-3-O-[3-hydroxymyristoyl] glucosamine N-acyltransferase: EG359_09295, lpxD (EG359_09315).
(4) UDP-2,3-bis(3-hydroxytetradecanoyl)glucosamine <=> Lipid X. UDP-2,3-bis(3-hydroxytetradecanoyl)glucosamine + H2O <=> UMP + Lipid X (R04549, EC 3.6.1.54). Catalysed by UDP-2,3-diacylglucosamine hydrolase: EG359_10065.
(5) UDP-2,3-bis(3-hydroxytetradecanoyl)glucosamine + Lipid X <=> Lipid A disaccharide. UDP-2,3-bis(3-hydroxytetradecanoyl)glucosamine + Lipid X <=> UDP + Lipid A disaccharide (R04606, EC 2.4.1.182). Catalysed by lipid-A-disaccharide synthase: EG359_12230.
(6) Lipid A disaccharide <=> 2,3,2'3'-Tetrakis(3-hydroxytetradecanoyl)-D-glucosaminyl-1,6-beta-D-glucosamine 1,4'-bisphosphate. ATP + Lipid A disaccharide <=> ADP + 2,3,2'3'-Tetrakis(3-hydroxytetradecanoyl)-D-glucosaminyl-1,6-beta-D-glucosamine 1,4'-bisphosphate (R04657, EC 2.7.1.130). Catalysed by tetraacyldisaccharide 4'-kinase: lpxK (EG359_11785).
(7) 2,3,2'3'-Tetrakis(3-hydroxytetradecanoyl)-D-glucosaminyl-1,6-beta-D-glucosamine 1,4'-bisphosphate <=> 3-Deoxy-D-manno-octulosonyl-lipid IV(A). 2,3,2'3'-Tetrakis(3-hydroxytetradecanoyl)-D-glucosaminyl-1,6-beta-D-glucosamine 1,4'-bisphosphate + CMP-3-deoxy-D-manno-octulosonate <=> 3-Deoxy-D-manno-octulosonyl-lipid IV(A) + CMP (R04658, EC 2.4.99.12). Catalysed by 3-deoxy-D-manno-octulosonic-acid transferase: EG359_12400.
(8) 3-Deoxy-D-manno-octulosonyl-lipid IV(A) <=> KDO2-lipid IVA. 3-Deoxy-D-manno-octulosonyl-lipid IV(A) + CMP-3-deoxy-D-manno-octulosonate <=> KDO2-lipid IVA + CMP (R05074, EC 2.4.99.13). Catalysed by 3-deoxy-D-manno-octulosonic-acid transferase: EG359_12400.
(9) KDO2-lipid IVA <=> Lauroyl-KDO2-lipid IV(A). Dodecanoyl-[acyl-carrier protein] + KDO2-lipid IVA <=> Lauroyl-KDO2-lipid IV(A) + Acyl-carrier protein (R05146, EC 2.3.1.241). Catalysed by Kdo2-lipid IVA lauroyltransferase/acyltransferase: EG359_04190.
(10) Lauroyl-KDO2-lipid IV(A) <=> KDO2-lipid A. Reaction R05075. No gene is listed for this step.

## Lysine biosynthesis, succinyl-DAP pathway, aspartate => lysine (module M00016, partly present)
(1) L-Aspartate <=> 4-Phospho-L-aspartate. Reaction R00480 (EG359_08365, EG359_10835, EG359_17195), as in step 1 of module M00018.
(2) 4-Phospho-L-aspartate <=> L-Aspartate 4-semialdehyde. Reaction R02291 (EG359_16020), as in step 2 of module M00018.
(3) L-Aspartate 4-semialdehyde <=> (2S,4S)-4-Hydroxy-2,3,4,5-tetrahydrodipicolinate. L-Aspartate 4-semialdehyde + Pyruvate <=> (2S,4S)-4-Hydroxy-2,3,4,5-tetrahydrodipicolinate + H2O (R10147, EC 4.3.3.7). Catalysed by 4-hydroxy-tetrahydrodipicolinate synthase: EG359_02980, EG359_18990.
(4) (2S,4S)-4-Hydroxy-2,3,4,5-tetrahydrodipicolinate <=> 2,3,4,5-Tetrahydrodipicolinate. 2,3,4,5-Tetrahydrodipicolinate + NAD+ + H2O <=> (2S,4S)-4-Hydroxy-2,3,4,5-tetrahydrodipicolinate + NADH + H+ (R04198, EC 1.17.1.8). Catalysed by 4-hydroxy-tetrahydrodipicolinate reductase: dapB (EG359_20375). Alternatively: 2,3,4,5-Tetrahydrodipicolinate + NADP+ + H2O <=> (2S,4S)-4-Hydroxy-2,3,4,5-tetrahydrodipicolinate + NADPH + H+ (R04199, EC 1.17.1.8). Catalysed by 4-hydroxy-tetrahydrodipicolinate reductase: dapB.
(5) 2,3,4,5-Tetrahydrodipicolinate <=> N-Succinyl-2-L-amino-6-oxoheptanedioate. Succinyl-CoA + 2,3,4,5-Tetrahydrodipicolinate + H2O <=> CoA + N-Succinyl-2-L-amino-6-oxoheptanedioate (R04365, EC 2.3.1.117). Catalysed by 2,3,4,5-tetrahydropyridine-2,6-dicarboxylate N-succinyltransferase: EG359_02530.
(6) N-Succinyl-2-L-amino-6-oxoheptanedioate <=> N-Succinyl-LL-2,6-diaminoheptanedioate. N-Succinyl-LL-2,6-diaminoheptanedioate + 2-Oxoglutarate <=> N-Succinyl-2-L-amino-6-oxoheptanedioate + L-Glutamate (R04475, EC 2.6.1.17). Catalysed by acetylornithine/N-succinyldiaminopimelate aminotransferase: EG359_00425, EG359_09915.
(7) N-Succinyl-LL-2,6-diaminoheptanedioate <=> LL-2,6-Diaminoheptanedioate. Reaction R02734. No gene is listed for this step.
(8) LL-2,6-Diaminoheptanedioate <=> meso-2,6-Diaminoheptanedioate (R02735, EC 5.1.1.7). Catalysed by diaminopimelate epimerase: EG359_00270.
(9) meso-2,6-Diaminoheptanedioate <=> L-Lysine. meso-2,6-Diaminoheptanedioate <=> L-Lysine + CO2 (R00451, EC 4.1.1.20). Catalysed by diaminopimelate decarboxylase: lysA (EG359_13830).

## Riboflavin biosynthesis, plants and bacteria, GTP => riboflavin/FMN/FAD (module M00125, partly present)
(1) GTP <=> 2,5-Diamino-6-(5-phospho-D-ribosylamino)pyrimidin-4(3H)-one. GTP + 4 H2O <=> Formate + 2,5-Diamino-6-(5-phospho-D-ribosylamino)pyrimidin-4(3H)-one + 2 Orthophosphate (R00425, EC 3.5.4.25). Catalysed by GTP cyclohydrolase II: ribA (EG359_04935), ribA (EG359_17655); 3,4-dihydroxy 2-butanone 4-phosphate synthase / GTP cyclohydrolase II: ribB (EG359_10680).
(2) 2,5-Diamino-6-(5-phospho-D-ribosylamino)pyrimidin-4(3H)-one <=> 5-Amino-6-(5'-phosphoribosylamino)uracil. 2,5-Diamino-6-(5-phospho-D-ribosylamino)pyrimidin-4(3H)-one + H2O <=> 5-Amino-6-(5'-phosphoribosylamino)uracil + Ammonia (R03459, EC 3.5.4.26). Catalysed by diaminohydroxyphosphoribosylaminopyrimidine deaminase / 5-amino-6-(5-phosphoribosylamino)uracil reductase: ribD (EG359_18570).
(3) 5-Amino-6-(5'-phosphoribosylamino)uracil <=> 5-Amino-6-(5'-phospho-D-ribitylamino)uracil. 5-Amino-6-(5'-phospho-D-ribitylamino)uracil + NADP+ <=> 5-Amino-6-(5'-phosphoribosylamino)uracil + NADPH + H+ (R03458, EC 1.1.1.193). Catalysed by diaminohydroxyphosphoribosylaminopyrimidine deaminase / 5-amino-6-(5-phosphoribosylamino)uracil reductase: ribD.
(4) 5-Amino-6-(5'-phospho-D-ribitylamino)uracil <=> 5-Amino-6-(1-D-ribitylamino)uracil. Reaction R07280. No gene is listed for this step.
(5) New starting compound: D-Ribulose 5-phosphate <=> L-3,4-Dihydroxybutan-2-one 4-phosphate. D-Ribulose 5-phosphate <=> L-3,4-Dihydroxybutan-2-one 4-phosphate + Formate (R07281, EC 4.1.99.12). Catalysed by 3,4-dihydroxy 2-butanone 4-phosphate synthase: ribB (EG359_11715); 3,4-dihydroxy 2-butanone 4-phosphate synthase / GTP cyclohydrolase II: ribB.
(6) 5-Amino-6-(1-D-ribitylamino)uracil + L-3,4-Dihydroxybutan-2-one 4-phosphate <=> 6,7-Dimethyl-8-(D-ribityl)lumazine. 5-Amino-6-(1-D-ribitylamino)uracil + L-3,4-Dihydroxybutan-2-one 4-phosphate <=> 6,7-Dimethyl-8-(D-ribityl)lumazine + 2 H2O + Orthophosphate (R04457, EC 2.5.1.78). Catalysed by 6,7-dimethyl-8-ribityllumazine synthase: EG359_15425.
(7) 6,7-Dimethyl-8-(D-ribityl)lumazine <=> Riboflavin. 2 6,7-Dimethyl-8-(D-ribityl)lumazine <=> Riboflavin + 5-Amino-6-(1-D-ribitylamino)uracil (R00066, EC 2.5.1.9). Catalysed by riboflavin synthase: EG359_12485.
(8) Riboflavin <=> FMN. ATP + Riboflavin <=> ADP + FMN (R00549, EC 2.7.1.26). Catalysed by riboflavin kinase / FMN adenylyltransferase: EG359_03740.
(9) FMN <=> FAD. ATP + FMN <=> Diphosphate + FAD (R00161, EC 2.7.7.2). Catalysed by riboflavin kinase / FMN adenylyltransferase: EG359_03740.

## Menaquinone biosynthesis, chorismate (+ polyprenyl-PP) => menaquinol (module M00116, partly present)
(1) Chorismate <=> Isochorismate (R01717, EC 5.4.4.2). Catalysed by isochorismate synthase: EG359_08225.
(2) Isochorismate <=> 2-Succinyl-5-enolpyruvyl-6-hydroxy-3-cyclohexene-1-carboxylate. Isochorismate + 2-Oxoglutarate <=> 2-Succinyl-5-enolpyruvyl-6-hydroxy-3-cyclohexene-1-carboxylate + CO2 (R08165, EC 2.2.1.9). Catalysed by 2-succinyl-5-enolpyruvyl-6-hydroxy-3-cyclohexene-1-carboxylate synthase: menD (EG359_14010).
(3) 2-Succinyl-5-enolpyruvyl-6-hydroxy-3-cyclohexene-1-carboxylate <=> (1R,6R)-6-Hydroxy-2-succinylcyclohexa-2,4-diene-1-carboxylate. Reaction R08166. No gene is listed for this step.
(4) (1R,6R)-6-Hydroxy-2-succinylcyclohexa-2,4-diene-1-carboxylate <=> 2-Succinylbenzoate. 2-Succinylbenzoate + H2O <=> (1R,6R)-6-Hydroxy-2-succinylcyclohexa-2,4-diene-1-carboxylate (R04031, EC 4.2.1.113). Catalysed by o-succinylbenzoate synthase: EG359_08355.
(5) 2-Succinylbenzoate <=> 2-Succinylbenzoyl-CoA. ATP + 2-Succinylbenzoate + CoA <=> AMP + Diphosphate + 2-Succinylbenzoyl-CoA (R04030, EC 6.2.1.26). Catalysed by o-succinylbenzoate---CoA ligase: EG359_11160.
(6) 2-Succinylbenzoyl-CoA <=> 1,4-Dihydroxy-2-naphthoyl-CoA. 2-Succinylbenzoyl-CoA <=> 1,4-Dihydroxy-2-naphthoyl-CoA + H2O (R07263, EC 4.1.3.36). Catalysed by naphthoate synthase: EG359_03840.
(7) 1,4-Dihydroxy-2-naphthoyl-CoA <=> 1,4-Dihydroxy-2-naphthoate. 1,4-Dihydroxy-2-naphthoyl-CoA + H2O <=> 1,4-Dihydroxy-2-naphthoate + CoA (R07262, EC 3.1.2.28). Catalysed by 1,4-dihydroxy-2-naphthoyl-CoA hydrolase: EG359_08220.
(8) 1,4-Dihydroxy-2-naphthoate + all-trans-Polyprenyl diphosphate <=> Demethylmenaquinol. all-trans-Polyprenyl diphosphate + 1,4-Dihydroxy-2-naphthoate <=> Demethylmenaquinol + Diphosphate + CO2 (R10757, EC 2.5.1.74). Catalysed by 1,4-dihydroxy-2-naphthoate polyprenyltransferase: menA (EG359_03835).
(9) Demethylmenaquinol <=> Menaquinol. Demethylmenaquinol + S-Adenosyl-L-methionine <=> Menaquinol + S-Adenosyl-L-homocysteine (R09736, EC 2.1.1.163). Catalysed by demethylmenaquinone methyltransferase / 2-methoxy-6-polyprenyl-1,4-benzoquinol methylase: ubiE (EG359_22220).

## Methionine biosynthesis, aspartate => homoserine => methionine (module M00017, partly present)
(1) L-Aspartate <=> 4-Phospho-L-aspartate. Reaction R00480 (EG359_08365, EG359_10835, EG359_17195), as in step 1 of module M00018.
(2) 4-Phospho-L-aspartate <=> L-Aspartate 4-semialdehyde. Reaction R02291 (EG359_16020), as in step 2 of module M00018.
(3) L-Aspartate 4-semialdehyde <=> L-Homoserine. Reaction R01773 (EG359_10835, EG359_17195), as in step 3 of module M00018. Alternatively: Reaction R01775 (EG359_10835, EG359_17195), as in step 3 of module M00018.
(4) L-Homoserine <=> O-Succinyl-L-homoserine. Succinyl-CoA + L-Homoserine <=> CoA + O-Succinyl-L-homoserine (R01777, EC 2.3.1.46). Catalysed by homoserine O-acetyltransferase/O-succinyltransferase: EG359_17190.
(5) O-Succinyl-L-homoserine <=> L-Cystathionine. Reaction R03260. No gene is listed for this step.
(6) From the product of step 3: L-Homoserine <=> O-Phospho-L-homoserine. Reaction R01771 (EG359_10840), as in step 4 of module M00018.
(7) O-Phospho-L-homoserine <=> L-Cystathionine. Reaction R13363. No gene is listed for this step.
(8) L-Cystathionine <=> L-Homocysteine. Reaction R01286. No gene is listed for this step.
(9) L-Homocysteine <=> L-Methionine. 5-Methyltetrahydrofolate + L-Homocysteine <=> Tetrahydrofolate + L-Methionine (R00946, EC 2.1.1.13). Catalysed by 5-methyltetrahydrofolate--homocysteine methyltransferase: EG359_17210, metH (EG359_17220). Alternatively: 5-Methyltetrahydropteroyltri-L-glutamate + L-Homocysteine <=> Tetrahydropteroyltri-L-glutamate + L-Methionine (R04405, EC 2.1.1.14). Catalysed by 5-methyltetrahydropteroyltriglutamate--homocysteine methyltransferase: EG359_03500.

## Pimeloyl-ACP biosynthesis, BioC-BioH pathway, malonyl-ACP => pimeloyl-ACP (module M00572, partly present)
(1) Malonyl-[acyl-carrier protein] <=> Malonyl-[acp] methyl ester. Reaction R09543. No gene is listed for this step.
(2) Malonyl-[acp] methyl ester <=> 3-Ketoglutaryl-[acp] methyl ester. Malonyl-[acp] methyl ester + Malonyl-[acyl-carrier protein] <=> 3-Ketoglutaryl-[acp] methyl ester + CO2 + Acyl-carrier protein (R10115, EC 2.3.1.179, 2.3.1.41). Catalysed by 3-oxoacyl-[acyl-carrier-protein] synthase I: EG359_13135; 3-oxoacyl-[acyl-carrier-protein] synthase II: fabF, EG359_13065.
(3) 3-Ketoglutaryl-[acp] methyl ester <=> 3-Hydroxyglutaryl-[acp] methyl ester. 3-Ketoglutaryl-[acp] methyl ester + NADPH + H+ <=> 3-Hydroxyglutaryl-[acp] methyl ester + NADP+ (R10116, EC 1.1.1.100). Catalysed by 3-oxoacyl-[acyl-carrier protein] reductase: EG359_00665, EG359_06775, fabG.
(4) 3-Hydroxyglutaryl-[acp] methyl ester <=> Enoylglutaryl-[acp] methyl ester. 3-Hydroxyglutaryl-[acp] methyl ester <=> Enoylglutaryl-[acp] methyl ester + H2O (R10117, EC 4.2.1.59). Catalysed by 3-hydroxyacyl-[acyl-carrier-protein] dehydratase: EG359_13095.
(5) Enoylglutaryl-[acp] methyl ester <=> Glutaryl-[acp] methyl ester. Enoylglutaryl-[acp] methyl ester + NADPH + H+ <=> Glutaryl-[acp] methyl ester + NADP+ (R10118, EC 1.3.1.10). Catalysed by enoyl-[acyl-carrier protein] reductase I: EG359_01485.
(6) Glutaryl-[acp] methyl ester <=> 3-Ketopimeloyl-[acp] methyl ester. Glutaryl-[acp] methyl ester + Malonyl-[acyl-carrier protein] <=> 3-Ketopimeloyl-[acp] methyl ester + CO2 + Acyl-carrier protein (R10119, EC 2.3.1.179, 2.3.1.41). Catalysed by 3-oxoacyl-[acyl-carrier-protein] synthase I: EG359_13135; 3-oxoacyl-[acyl-carrier-protein] synthase II: fabF, EG359_13065.
(7) 3-Ketopimeloyl-[acp] methyl ester <=> 3-Hydroxypimeloyl-[acp] methyl ester. 3-Ketopimeloyl-[acp] methyl ester + NADPH + H+ <=> 3-Hydroxypimeloyl-[acp] methyl ester + NADP+ (R10120, EC 1.1.1.100). Catalysed by 3-oxoacyl-[acyl-carrier protein] reductase: EG359_00665, EG359_06775, fabG.
(8) 3-Hydroxypimeloyl-[acp] methyl ester <=> Enoylpimeloyl-[acp] methyl ester. 3-Hydroxypimeloyl-[acp] methyl ester <=> Enoylpimeloyl-[acp] methyl ester + H2O (R10121, EC 4.2.1.59). Catalysed by 3-hydroxyacyl-[acyl-carrier-protein] dehydratase: EG359_13095.
(9) Enoylpimeloyl-[acp] methyl ester <=> Pimeloyl-[acyl-carrier protein] methyl ester. Enoylpimeloyl-[acp] methyl ester + NADPH + H+ <=> Pimeloyl-[acyl-carrier protein] methyl ester + NADP+ (R10122, EC 1.3.1.10). Catalysed by enoyl-[acyl-carrier protein] reductase I: EG359_01485.
(10) Pimeloyl-[acyl-carrier protein] methyl ester <=> Pimeloyl-[acyl-carrier protein]. Reaction R09725. No gene is listed for this step.

## Phenylacetate degradation, phenylaxetate => acetyl-CoA/succinyl-CoA (module M00878, partly present)
(1) Phenylacetic acid <=> Phenylacetyl-CoA. ATP + Phenylacetic acid + CoA <=> AMP + Diphosphate + Phenylacetyl-CoA (R02539, EC 6.2.1.30). Catalysed by phenylacetate-CoA ligase: EG359_13160, EG359_17790.
(2) Phenylacetyl-CoA <=> 2-(1,2-Epoxy-1,2-dihydrophenyl)acetyl-CoA. Phenylacetyl-CoA + Oxygen + NADPH + H+ <=> 2-(1,2-Epoxy-1,2-dihydrophenyl)acetyl-CoA + H2O + NADP+ (R09838, EC 1.14.13.149). Catalysed by ring-1,2-phenylacetyl-CoA epoxidase subunit PaaA: EG359_17800; ring-1,2-phenylacetyl-CoA epoxidase subunit PaaB: EG359_17805; ring-1,2-phenylacetyl-CoA epoxidase subunit PaaC: paaI (EG359_17810); ring-1,2-phenylacetyl-CoA epoxidase subunit PaaD: paaJ (EG359_17815); ring-1,2-phenylacetyl-CoA epoxidase subunit PaaE: EG359_02075, EG359_17795.
(3) 2-(1,2-Epoxy-1,2-dihydrophenyl)acetyl-CoA <=> 2-Oxepin-2(3H)-ylideneacetyl-CoA (R09837, EC 5.3.3.18). Catalysed by 2-(1,2-epoxy-1,2-dihydrophenyl)acetyl-CoA isomerase: EG359_17820.
(4) 2-Oxepin-2(3H)-ylideneacetyl-CoA <=> 3-Oxo-5,6-dehydrosuberyl-CoA semialdehyde. 2-Oxepin-2(3H)-ylideneacetyl-CoA + H2O <=> 3-Oxo-5,6-dehydrosuberyl-CoA semialdehyde (R09836, EC 3.3.2.12). Catalysed by oxepin-CoA hydrolase / 3-oxo-5,6-dehydrosuberyl-CoA semialdehyde dehydrogenase: paaZ (EG359_17860).
(5) 3-Oxo-5,6-dehydrosuberyl-CoA semialdehyde <=> 3-Oxo-5,6-dehydrosuberyl-CoA. 3-Oxo-5,6-dehydrosuberyl-CoA semialdehyde + NADP+ + H2O <=> 3-Oxo-5,6-dehydrosuberyl-CoA + NADPH + H+ (R09820, EC 1.2.1.91). Catalysed by oxepin-CoA hydrolase / 3-oxo-5,6-dehydrosuberyl-CoA semialdehyde dehydrogenase: paaZ.
(6) 3-Oxo-5,6-dehydrosuberyl-CoA <=> 5-Carboxy-2-pentenoyl-CoA. 3-Oxo-5,6-dehydrosuberyl-CoA + CoA <=> 5-Carboxy-2-pentenoyl-CoA + Acetyl-CoA (R09839, EC 2.3.1.223). Catalysed by 2-(1,2-epoxy-1,2-dihydrophenyl)acetyl-CoA isomerase: EG359_17820.
(7) 5-Carboxy-2-pentenoyl-CoA <=> (3S)-3-Hydroxyadipyl-CoA. Reaction R06942. No gene is listed for this step.
(8) (3S)-3-Hydroxyadipyl-CoA <=> 3-Oxoadipyl-CoA. (3S)-3-Hydroxyadipyl-CoA + NAD+ <=> 3-Oxoadipyl-CoA + NADH + H+ (R06941, EC 1.1.1.157). Catalysed by 3-hydroxybutyryl-CoA dehydrogenase: EG359_05420, EG359_17825.
(9) 3-Oxoadipyl-CoA <=> Succinyl-CoA. Succinyl-CoA + Acetyl-CoA <=> CoA + 3-Oxoadipyl-CoA (R00829, EC 2.3.1.16). Catalysed by acetyl-CoA acyltransferase: EG359_02035.

## Thiamine biosynthesis, prokaryotes, AIR (+ DXP/tyrosine) => TMP/TPP (module M00127, partly present)
(1) Sulfur-carrier protein <=> Adenylyl-[sulfur-carrier protein]. Reaction R07459. No gene is listed for this step.
(2) Adenylyl-[sulfur-carrier protein] <=> Thiocarboxy-[sulfur-carrier protein]. Reaction R07461. No gene is listed for this step.
(3) New starting compound: L-Tyrosine <=> Iminoglycine. L-Tyrosine + S-Adenosyl-L-methionine + Reduced acceptor <=> Iminoglycine + 4-Cresol + 5'-Deoxyadenosine + L-Methionine + Acceptor (R10246, EC 4.1.99.19). Catalysed by 2-iminoacetate synthase: thiH (EG359_13375).
(4) 1-Deoxy-D-xylulose 5-phosphate + Iminoglycine + Thiocarboxy-[sulfur-carrier protein] <=> 2-[(2R,5Z)-2-Carboxy-4-methylthiazol-5(2H)-ylidene]ethyl phosphate. 1-Deoxy-D-xylulose 5-phosphate + Iminoglycine + Thiocarboxy-[sulfur-carrier protein] <=> 2-[(2R,5Z)-2-Carboxy-4-methylthiazol-5(2H)-ylidene]ethyl phosphate + Sulfur-carrier protein + 2 H2O (R10247, EC 2.8.1.10). Catalysed by thiazole synthase: EG359_13380.
(5) 2-[(2R,5Z)-2-Carboxy-4-methylthiazol-5(2H)-ylidene]ethyl phosphate <=> 2-(2-Carboxy-4-methylthiazol-5-yl)ethyl phosphate. Reaction R09977. No gene is listed for this step.
(6) New starting compound: Aminoimidazole ribotide <=> 4-Amino-2-methyl-5-(phosphooxymethyl)pyrimidine. Aminoimidazole ribotide + S-Adenosyl-L-methionine <=> 4-Amino-2-methyl-5-(phosphooxymethyl)pyrimidine + 5'-Deoxyadenosine + L-Methionine + Formate + CO (R03472, EC 4.1.99.17). Catalysed by phosphomethylpyrimidine synthase: thiC (EG359_13400).
(7) 4-Amino-2-methyl-5-(phosphooxymethyl)pyrimidine <=> 4-Amino-5-hydroxymethyl-2-methylpyrimidine diphosphate. ATP + 4-Amino-2-methyl-5-(phosphooxymethyl)pyrimidine <=> ADP + 4-Amino-5-hydroxymethyl-2-methylpyrimidine diphosphate (R04509, EC 2.7.4.7). Catalysed by hydroxymethylpyrimidine/phosphomethylpyrimidine kinase: EG359_13390.
(8) 4-Amino-5-hydroxymethyl-2-methylpyrimidine diphosphate + 2-(2-Carboxy-4-methylthiazol-5-yl)ethyl phosphate <=> Thiamin monophosphate. 4-Amino-5-hydroxymethyl-2-methylpyrimidine diphosphate + 2-(2-Carboxy-4-methylthiazol-5-yl)ethyl phosphate <=> Thiamin monophosphate + Diphosphate + CO2 (R10712, EC 2.5.1.3). Catalysed by thiamine-phosphate pyrophosphorylase: EG359_13385, EG359_13395.
(9) Thiamin monophosphate <=> Thiamin diphosphate. ATP + Thiamin monophosphate <=> ADP + Thiamin diphosphate (R00617, EC 2.7.4.16). Catalysed by thiamine-monophosphate kinase: thiL (EG359_15100).

## Arginine biosynthesis, glutamate => acetylcitrulline => arginine (module M00845, partly present)
(1) L-Glutamate <=> N-Acetyl-L-glutamate. Reaction R00259. No gene is listed for this step.
(2) N-Acetyl-L-glutamate <=> N-Acetyl-L-glutamate 5-phosphate. ATP + N-Acetyl-L-glutamate <=> ADP + N-Acetyl-L-glutamate 5-phosphate (R02649, EC 2.7.2.8). Catalysed by acetylglutamate kinase: argB (EG359_00435).
(3) N-Acetyl-L-glutamate 5-phosphate <=> N-Acetyl-L-glutamate 5-semialdehyde. N-Acetyl-L-glutamate 5-semialdehyde + Orthophosphate + NADP+ <=> N-Acetyl-L-glutamate 5-phosphate + NADPH + H+ (R03443, EC 1.2.1.38). Catalysed by N-acetyl-gamma-glutamyl-phosphate reductase: EG359_00420.
(4) N-Acetyl-L-glutamate 5-semialdehyde <=> N-Acetylornithine. N-Acetylornithine + 2-Oxoglutarate <=> N-Acetyl-L-glutamate 5-semialdehyde + L-Glutamate (R02283, EC 2.6.1.11). Catalysed by acetylornithine/N-succinyldiaminopimelate aminotransferase: EG359_00425, EG359_09915.
(5) N-Acetylornithine + Carbamoyl phosphate <=> N-Acetyl-L-citrulline. Reaction R07245. No gene is listed for this step.
(6) N-Acetyl-L-citrulline <=> L-Citrulline. N-Acetyl-L-citrulline + H2O <=> Acetate + L-Citrulline (R09107, EC 3.5.1.16). Catalysed by acetylornithine deacetylase: EG359_00440.
(7) L-Citrulline + L-Aspartate <=> N-(L-Arginino)succinate. ATP + L-Citrulline + L-Aspartate <=> AMP + Diphosphate + N-(L-Arginino)succinate (R01954, EC 6.3.4.5). Catalysed by argininosuccinate synthase: EG359_00415.
(8) N-(L-Arginino)succinate <=> L-Arginine + Fumarate. N-(L-Arginino)succinate <=> Fumarate + L-Arginine (R01086, EC 4.3.2.1). Catalysed by argininosuccinate lyase: argH (EG359_00445).

## PreQ1 biosynthesis, GTP => 7-Aminomethyl-7-deazaguanine (module M00988, partly present)
(1) GTP <=> Formamidopyrimidine nucleoside triphosphate. Reaction R00428 (folE), as in step 1 of module M00126.
(2) Formamidopyrimidine nucleoside triphosphate <=> 2,5-Diaminopyrimidine nucleoside triphosphate. Reaction R05046 (folE), as in step 2 of module M00126.
(3) 2,5-Diaminopyrimidine nucleoside triphosphate <=> 2,5-Diamino-6-(5'-triphosphoryl-3',4'-trihydroxy-2'-oxopentyl)-amino-4-oxopyrimidine. Reaction R05048 (folE), as in step 3 of module M00126.
(4) 2,5-Diamino-6-(5'-triphosphoryl-3',4'-trihydroxy-2'-oxopentyl)-amino-4-oxopyrimidine <=> 7,8-Dihydroneopterin 3'-triphosphate. Reaction R04639 (folE), as in step 4 of module M00126.
(5) 7,8-Dihydroneopterin 3'-triphosphate <=> 6-Carboxy-5,6,7,8-tetrahydropterin. 7,8-Dihydroneopterin 3'-triphosphate + H2O <=> 6-Carboxy-5,6,7,8-tetrahydropterin + Acetaldehyde + Triphosphate (R09959, EC 4.1.2.50). Catalysed by 6-pyruvoyltetrahydropterin/6-carboxytetrahydropterin synthase: EG359_10070.
(6) 6-Carboxy-5,6,7,8-tetrahydropterin <=> 7-Carboxy-7-carbaguanine. 6-Carboxy-5,6,7,8-tetrahydropterin <=> 7-Carboxy-7-carbaguanine + Ammonia (R10002, EC 4.3.99.3). Catalysed by 7-carboxy-7-deazaguanine synthase: EG359_13590.
(7) 7-Carboxy-7-carbaguanine <=> 7-Cyano-7-carbaguanine. Reaction R09978. No gene is listed for this step.
(8) 7-Cyano-7-carbaguanine <=> 7-Aminomethyl-7-carbaguanine. Reaction R07605. No gene is listed for this step.

## Methylcitrate cycle (module M00982, partly present)
(1) Oxaloacetate + Propanoyl-CoA <=> 2-Methylcitrate. Reaction R00931. No gene is listed for this step.
(2) 2-Methylcitrate <=> 2-Methyl-trans-aconitate. Reaction R11263. No gene is listed for this step.
(3) 2-Methyl-trans-aconitate <=> (Z)-But-2-ene-1,2,3-tricarboxylate. Reaction R11264. No gene is listed for this step.
(4) (Z)-But-2-ene-1,2,3-tricarboxylate <=> (2S,3R)-3-Hydroxybutane-1,2,3-tricarboxylate. (2S,3R)-3-Hydroxybutane-1,2,3-tricarboxylate <=> (Z)-But-2-ene-1,2,3-tricarboxylate + H2O (R04425, EC 4.2.1.99). Catalysed by aconitate hydratase 2 / 2-methylisocitrate dehydratase: EG359_13340; aconitate hydratase A / 2-methylisocitrate dehydratase: EG359_13345.
(5) (2S,3R)-3-Hydroxybutane-1,2,3-tricarboxylate <=> Succinate. (2S,3R)-3-Hydroxybutane-1,2,3-tricarboxylate <=> Pyruvate + Succinate (R00409, EC 4.1.3.30). Catalysed by isocitrate/methylisocitrate lyase: aceA.
(6) Succinate <=> Fumarate. Reaction R02164 (EG359_08855, EG359_12210, EG359_08860, EG359_12205, EG359_08850, EG359_12215), as in step 8 of module M00009.
(7) Fumarate <=> (S)-Malate. Reaction R01082 (EG359_13715, fumC), as in step 9 of module M00009.
(8) (S)-Malate <=> Oxaloacetate. Reaction R00342 (EG359_08820), as in step 10 of module M00009. Alternatively: Reaction R00361 (mqo), as in step 10 of module M00009.

## Shikimate pathway, phosphoenolpyruvate + erythrose-4P => chorismate (module M00022, partly present)
(1) Phosphoenolpyruvate + D-Erythrose 4-phosphate <=> 2-Dehydro-3-deoxy-D-arabino-heptonate 7-phosphate. Reaction R01826. No gene is listed for this step.
(2) 2-Dehydro-3-deoxy-D-arabino-heptonate 7-phosphate <=> 3-Dehydroquinate. 2-Dehydro-3-deoxy-D-arabino-heptonate 7-phosphate <=> 3-Dehydroquinate + Orthophosphate (R03083, EC 4.2.3.4). Catalysed by 3-dehydroquinate synthase: aroB (EG359_02905).
(3) 3-Dehydroquinate <=> 3-Dehydroshikimate. 3-Dehydroquinate <=> 3-Dehydroshikimate + H2O (R03084, EC 4.2.1.10). Catalysed by 3-dehydroquinate dehydratase II: EG359_16435.
(4) 3-Dehydroshikimate <=> Shikimate. Reaction R02413. No gene is listed for this step.
(5) Shikimate <=> Shikimate 3-phosphate. ATP + Shikimate <=> ADP + Shikimate 3-phosphate (R02412, EC 2.7.1.71). Catalysed by shikimate kinase: EG359_19095.
(6) Shikimate 3-phosphate <=> 5-O-(1-Carboxyvinyl)-3-phosphoshikimate. Phosphoenolpyruvate + Shikimate 3-phosphate <=> Orthophosphate + 5-O-(1-Carboxyvinyl)-3-phosphoshikimate (R03460, EC 2.5.1.19). Catalysed by 3-phosphoshikimate 1-carboxyvinyltransferase: EG359_12770.
(7) 5-O-(1-Carboxyvinyl)-3-phosphoshikimate <=> Chorismate. 5-O-(1-Carboxyvinyl)-3-phosphoshikimate <=> Chorismate + Orthophosphate (R01714, EC 4.2.3.5). Catalysed by chorismate synthase: EG359_10880.

## C5 isoprenoid biosynthesis, mevalonate pathway (module M00095, partly present)
(1) Acetyl-CoA <=> Acetoacetyl-CoA. 2 Acetyl-CoA <=> CoA + Acetoacetyl-CoA (R00238, EC 2.3.1.16, 2.3.1.9). Catalysed by acetyl-CoA C-acetyltransferase: EG359_01760, EG359_03955, EG359_15735; acetyl-CoA acyltransferase: EG359_02035.
(2) Acetoacetyl-CoA + Acetyl-CoA <=> (S)-3-Hydroxy-3-methylglutaryl-CoA. (S)-3-Hydroxy-3-methylglutaryl-CoA + CoA <=> Acetyl-CoA + H2O + Acetoacetyl-CoA (R01978, EC 2.3.3.10). Catalysed by hydroxymethylglutaryl-CoA synthase: EG359_08525.
(3) (S)-3-Hydroxy-3-methylglutaryl-CoA <=> (R)-Mevalonate. Reaction R02082. No gene is listed for this step.
(4) (R)-Mevalonate <=> (R)-5-Phosphomevalonate. ATP + (R)-Mevalonate <=> ADP + (R)-5-Phosphomevalonate (R02245, EC 2.7.1.36). Catalysed by mevalonate kinase: EG359_03945.
(5) (R)-5-Phosphomevalonate <=> (R)-5-Diphosphomevalonate. Reaction R03245. No gene is listed for this step.
(6) (R)-5-Diphosphomevalonate <=> Isopentenyl diphosphate. ATP + (R)-5-Diphosphomevalonate <=> ADP + Orthophosphate + Isopentenyl diphosphate + CO2 (R01121, EC 4.1.1.33). Catalysed by diphosphomevalonate decarboxylase: EG359_08100.
(7) Isopentenyl diphosphate <=> Dimethylallyl diphosphate (R01123, EC 5.3.3.2). Catalysed by isopentenyl-diphosphate Delta-isomerase: EG359_22295.

## Tyrosine degradation, tyrosine => homogentisate (module M00044, partly present)
(1) L-Tyrosine <=> 3-(4-Hydroxyphenyl)pyruvate. L-Tyrosine + 2-Oxoglutarate <=> 3-(4-Hydroxyphenyl)pyruvate + L-Glutamate (R00734, EC 2.6.1.1, 2.6.1.9). Catalysed by aspartate aminotransferase: EG359_01410, EG359_03790, EG359_10555; histidinol-phosphate aminotransferase: hisC.
(2) 3-(4-Hydroxyphenyl)pyruvate <=> Homogentisate. 3-(4-Hydroxyphenyl)pyruvate + Oxygen <=> Homogentisate + CO2 (R02521, EC 1.13.11.27). Catalysed by 4-hydroxyphenylpyruvate dioxygenase: hppD (EG359_19650).
(3) Homogentisate <=> 4-Maleylacetoacetate. Homogentisate + Oxygen <=> 4-Maleylacetoacetate (R02519, EC 1.13.11.5). Catalysed by homogentisate 1,2-dioxygenase: EG359_19670.
(4) 4-Maleylacetoacetate <=> 4-Fumarylacetoacetate. Reaction R03181. No gene is listed for this step.
(5) 4-Fumarylacetoacetate <=> Acetoacetate + Fumarate. Acetoacetate + Fumarate <=> 4-Fumarylacetoacetate + H2O (R01364, EC 3.7.1.2). Catalysed by fumarylacetoacetase: fahA (EG359_19640).

## Molybdenum cofactor biosynthesis, GTP => molybdenum cofactor (module M00880, partly present)
(1) GTP <=> (8S)-3',8-Cyclo-7,8-dihydroguanosine 5'-triphosphate. GTP + S-Adenosyl-L-methionine + Reduced acceptor <=> (8S)-3',8-Cyclo-7,8-dihydroguanosine 5'-triphosphate + 5'-Deoxyadenosine + L-Methionine + Acceptor (R09394, EC 4.1.99.22). Catalysed by GTP 3',8-cyclase: moaA (EG359_01990).
(2) (8S)-3',8-Cyclo-7,8-dihydroguanosine 5'-triphosphate <=> Precursor Z. (8S)-3',8-Cyclo-7,8-dihydroguanosine 5'-triphosphate + H2O <=> Precursor Z + Diphosphate (R11372, EC 4.6.1.17). Catalysed by cyclic pyranopterin monophosphate synthase: moaC (EG359_01980).
(3) Precursor Z <=> Molybdopterin. Precursor Z + 2 Thiocarboxy-[sulfur-carrier protein] <=> Molybdopterin + 2 Sulfur-carrier protein (R09395, EC 2.8.1.12). Catalysed by molybdopterin synthase catalytic subunit: EG359_01940.
(4) Molybdopterin <=> Adenylated molybdopterin. Reaction R09726. No gene is listed for this step.
(5) Adenylated molybdopterin <=> Molybdoenzyme molybdenum cofactor. Adenylated molybdopterin + Molybdate <=> Molybdoenzyme molybdenum cofactor + AMP + H2O (R09735, EC 2.10.1.1). Catalysed by molybdopterin molybdotransferase: EG359_01985.

## Pyrimidine deoxyribonucleotide biosynthesis, UDP => dTTP (module M00938, partly present)
(1) UDP <=> dUDP. Reaction R02018 (EG359_06525, EG359_09580, EG359_09570), as in step 7 of module M00053.
(2) dUDP <=> dUTP. Reaction R02331 (EG359_01260), as in step 8 of module M00053.
(3) dUTP <=> dUMP. Reaction R02100. No gene is listed for this step.
(4) dUMP <=> dTMP. dUMP + 5,10-Methylenetetrahydrofolate <=> Dihydrofolate + dTMP (R02101, EC 2.1.1.45). Catalysed by thymidylate synthase: EG359_08545.
(5) dTMP <=> dTDP. Reaction R02094. No gene is listed for this step.
(6) dTDP <=> dTTP. ATP + dTDP <=> ADP + dTTP (R02093, EC 2.7.4.6). Catalysed by nucleoside-diphosphate kinase: EG359_01260.

## Adenine ribonucleotide degradation, AMP => Urate (module M00958, partly present)
(1) AMP <=> IMP. Reaction R00181. No gene is listed for this step.
(2) IMP <=> Inosine. IMP + H2O <=> Inosine + Orthophosphate (R01126, EC 3.1.3.5). Catalysed by 5'-nucleotidase: EG359_10970, EG359_18980; 5'/3'-nucleotidase: surE (EG359_14760).
(3) From the substrate of step 1: AMP <=> Adenosine. AMP + H2O <=> Adenosine + Orthophosphate (R00183, EC 3.1.3.5). Catalysed by 5'-nucleotidase: EG359_10970, EG359_18980; 5'/3'-nucleotidase: surE.
(4) Adenosine <=> Inosine. Adenosine + H2O <=> Inosine + Ammonia (R01560, EC 3.5.4.4). Catalysed by adenosine deaminase CECR1: EG359_07150.
(5) Inosine <=> Hypoxanthine. Inosine + Orthophosphate <=> Hypoxanthine + alpha-D-Ribose 1-phosphate (R01863, EC 2.4.2.1). Catalysed by purine-nucleoside phosphorylase: EG359_11790; purine-nucleoside phosphorylase: deoD (EG359_18670).
(6) Hypoxanthine <=> Xanthine. Reaction R01768 or R01769. No gene is listed for this step.
(7) Xanthine <=> Urate. Reaction R02103 or R02107. No gene is listed for this step.

## UDP-MurNAc biosynthesis, Fru-6P => UDP-MurNAc (module M00995, partly present)
(1) D-Fructose 6-phosphate <=> D-Glucosamine 6-phosphate. L-Glutamine + D-Fructose 6-phosphate <=> L-Glutamate + D-Glucosamine 6-phosphate (R00768, EC 2.6.1.16). Catalysed by glutamine---fructose-6-phosphate transaminase (isomerizing): glmS (EG359_19135).
(2) D-Glucosamine 6-phosphate <=> alpha-D-Glucosamine 1-phosphate. Reaction R02060. No gene is listed for this step.
(3) alpha-D-Glucosamine 1-phosphate <=> N-Acetyl-alpha-D-glucosamine 1-phosphate. Reaction R05332. No gene is listed for this step.
(4) N-Acetyl-alpha-D-glucosamine 1-phosphate <=> UDP-N-acetyl-alpha-D-glucosamine. Reaction R00416. No gene is listed for this step.
(5) UDP-N-acetyl-alpha-D-glucosamine <=> UDP-N-acetyl-3-(1-carboxyvinyl)-D-glucosamine. Phosphoenolpyruvate + UDP-N-acetyl-alpha-D-glucosamine <=> UDP-N-acetyl-3-(1-carboxyvinyl)-D-glucosamine + Orthophosphate (R00660, EC 2.5.1.7). Catalysed by UDP-N-acetylglucosamine 1-carboxyvinyltransferase: murA (EG359_10495).
(6) UDP-N-acetyl-3-(1-carboxyvinyl)-D-glucosamine <=> UDP-N-acetylmuramate. UDP-N-acetylmuramate + NAD+ <=> UDP-N-acetyl-3-(1-carboxyvinyl)-D-glucosamine + NADH + H+ (R03191, EC 1.3.1.98). Catalysed by UDP-N-acetylmuramate dehydrogenase: EG359_10565. Alternatively: UDP-N-acetylmuramate + NADP+ <=> UDP-N-acetyl-3-(1-carboxyvinyl)-D-glucosamine + NADPH + H+ (R03192, EC 1.3.1.98). Catalysed by UDP-N-acetylmuramate dehydrogenase: EG359_10565.

## Ornithine-ammonia cycle (module M00978, partly present)
(1) Ammonia <=> L-Glutamine. ATP + L-Glutamate + Ammonia <=> ADP + Orthophosphate + L-Glutamine (R00253, EC 6.3.1.2). Catalysed by glutamine synthetase: EG359_15590.
(2) L-Glutamine <=> Carbamoyl phosphate. 2 ATP + L-Glutamine + HCO3- + H2O <=> 2 ADP + Orthophosphate + L-Glutamate + Carbamoyl phosphate (R00575, EC 6.3.5.5). Catalysed by carbamoyl-phosphate synthase large subunit: EG359_00470; carbamoyl-phosphate synthase small subunit: EG359_00460.
(3) Carbamoyl phosphate <=> L-Citrulline. Reaction R01398. No gene is listed for this step.
(4) L-Citrulline <=> N-(L-Arginino)succinate. Reaction R01954 (EG359_00415), as in step 7 of module M00845.
(5) N-(L-Arginino)succinate <=> L-Arginine. Reaction R01086 (argH), as in step 8 of module M00845.
(6) L-Arginine <=> CO2 + Ammonia. Reaction R13308. No gene is listed for this step.

## Phenylalanine biosynthesis, chorismate => phenylpyruvate => phenylalanine (module M00024, partly present)
(1) Chorismate <=> Prephenate (R01715, EC 5.4.99.5). Catalysed by chorismate mutase: EG359_01250.
(2) Prephenate <=> Phenylpyruvate. Prephenate <=> Phenylpyruvate + H2O + CO2 (R01373, EC 4.2.1.51). Catalysed by prephenate dehydratase: pheA (EG359_22350).
